Path2Models BMID000000141018: Glucosinolate biosynthesis
Organism: Bifidobacterium longum subsp. longum KACC 91563
3 reactions and 2 genes.
The model assigns no subsystems; reactions are grouped by the KEGG pathway of their KEGG reaction, so a group may be only a fragment of its pathway. Arrows are two-way because the pipeline did not curate directions.

reaction | equation | compartment | EC | gene rule | PMID
L-Valine:2-oxoglutarate aminotransferase | 3-methyl-2-oxobutanoate + L-glutamate <=> L-valine zwitterion + 2-oxoglutarate | intracellular | 2.6.1.42, 2.6.1.6 | BLNIAS_01622 or BLNIAS_01357 | -
L-Isoleucine:2-oxoglutarate aminotransferase | 2-oxoglutarate + L-isoleucine zwitterion <=> (S)-3-methyl-2-oxovalerate + L-glutamate | intracellular | 2.6.1.42, 2.6.1.67 | BLNIAS_01622 | -
L-Leucine:2-oxoglutarate aminotransferase | 4-methyl-2-oxopentanoate + L-glutamate <=> L-leucine zwitterion + 2-oxoglutarate | intracellular | 2.6.1.42, 2.6.1.6, 2.6.1.67 | BLNIAS_01622 | -

Genes: BLNIAS_01622, BLNIAS_01357